Pathway: Carbon fixation in photosynthetic organisms - Sphingobium sp. TA15
KEGG pathway spta00710
Organism: Sphingobium sp. TA15 (Prokaryotes > Bacteria > Alphaproteobacteria > Sphingobium)
Genes are placed on KEGG's reference pathway by orthology. The organism may not use every step.
Only part of this genome's gene assignments is listed here.
Class: Metabolism > Energy metabolism

[CAM (Crassulacean acid metabolism), dark (module M00168, complete in this genome)]
1) Phosphoenolpyruvate + CO2 => Oxaloacetate. Orthophosphate + Oxaloacetate <=> H2O + Phosphoenolpyruvate + CO2 (R00345, EC 4.1.1.31). Catalysed by phosphoenolpyruvate carboxylase: ppc (Sj15T_25870).
2) Oxaloacetate => (S)-Malate. (S)-Malate + NAD+ <=> Oxaloacetate + NADH + H+ (R00342, EC 1.1.1.37). Catalysed by malate dehydrogenase: mdh (Sj15T_17090).

[Reductive pentose phosphate cycle (Calvin cycle) (module M00165, partly present)]
1) CO2 + D-Ribulose 1,5-bisphosphate => 3-Phospho-D-glycerate. Reaction R00024.
2) 3-Phospho-D-glycerate => 3-Phospho-D-glyceroyl phosphate. ATP + 3-Phospho-D-glycerate <=> ADP + 3-Phospho-D-glyceroyl phosphate (R01512, EC 2.7.2.3). Catalysed by phosphoglycerate kinase: pgk (Sj15T_04690).
3) 3-Phospho-D-glyceroyl phosphate => D-Glyceraldehyde 3-phosphate. D-Glyceraldehyde 3-phosphate + Orthophosphate + NAD+ <=> 3-Phospho-D-glyceroyl phosphate + NADH + H+ (R01061, EC 1.2.1.12). Catalysed by glyceraldehyde 3-phosphate dehydrogenase (phosphorylating): gapA (Sj15T_04680).
4) D-Glyceraldehyde 3-phosphate <=> Glycerone phosphate (R01015, EC 5.3.1.1). Catalysed by triosephosphate isomerase (TIM): cbbJ (Sj15T_07590).
5) D-Glyceraldehyde 3-phosphate + Glycerone phosphate => D-Fructose 1,6-bisphosphate. Reaction R01068.
6) D-Fructose 1,6-bisphosphate => D-Fructose 6-phosphate. D-Fructose 1,6-bisphosphate + H2O <=> D-Fructose 6-phosphate + Orthophosphate (R00762, EC 3.1.3.11). Catalysed by fructose-1,6-bisphosphatase I: fbp (Sj15T_03170); fructose-1,6-bisphosphatase II / sedoheptulose-1,7-bisphosphatase: Sj15T_33600.
7) D-Fructose 6-phosphate + D-Glyceraldehyde 3-phosphate <=> D-Erythrose 4-phosphate + D-Xylulose 5-phosphate (R01067, EC 2.2.1.1). Catalysed by transketolase: Sj15T_04670.
8) D-Erythrose 4-phosphate + Glycerone phosphate => Sedoheptulose 1,7-bisphosphate. Reaction R01829.
9) From the product of step 7: D-Erythrose 4-phosphate + D-Fructose 6-phosphate => Sedoheptulose 7-phosphate + D-Glyceraldehyde 3-phosphate. Sedoheptulose 7-phosphate + D-Glyceraldehyde 3-phosphate <=> D-Erythrose 4-phosphate + D-Fructose 6-phosphate (R08575, EC 2.2.1.2). Catalysed by transaldolase: tal (Sj15T_19430).
10) From the product of step 8: Sedoheptulose 1,7-bisphosphate => Sedoheptulose 7-phosphate. Sedoheptulose 1,7-bisphosphate + H2O <=> Sedoheptulose 7-phosphate + Orthophosphate (R01845, EC 3.1.3.11, 3.1.3.37). Catalysed by fructose-1,6-bisphosphatase II / sedoheptulose-1,7-bisphosphatase: Sj15T_33600.
11) Sedoheptulose 7-phosphate + D-Glyceraldehyde 3-phosphate <=> D-Ribose 5-phosphate + D-Xylulose 5-phosphate (R01641, EC 2.2.1.1). Catalysed by transketolase: Sj15T_04670.
12) D-Ribose 5-phosphate <=> D-Ribulose 5-phosphate (R01056, EC 5.3.1.6). Catalysed by ribose 5-phosphate isomerase B: Sj15T_14620.
13) From the product of step 11: D-Xylulose 5-phosphate => D-Ribulose 5-phosphate. Reaction R01529.
14) D-Ribulose 5-phosphate => D-Ribulose 1,5-bisphosphate. Reaction R01523.

[Further reactions]
- Oxaloacetate => Phosphoenolpyruvate. ATP + Oxaloacetate <=> ADP + Phosphoenolpyruvate + CO2 (R00341, EC 4.1.1.49). Catalysed by phosphoenolpyruvate carboxykinase (ATP): pckA (Sj15T_02500).

[Modules complete in this genome]
- CAM (Crassulacean acid metabolism), dark (M00168)
